BiGGr 562_61705: Alanine and Aspartate Metabolism
Organism: Escherichia coli (genome 562.61705)
8 reactions and 12 genes.
The model file names no subsystems; reactions are grouped by the subsystem or pathway that their identifiers have in BiGG, VMH, KEGG or MetaCyc, so a group may be only a fragment of its pathway.

reaction | equation | compartment | EC | gene rule | PMID
ALAR: alanine racemase | L-alanine <=> D-alanine | cytosol | 5.1.1.1 | FDFLGJJA_01911 or FDFLGJJA_00185 | -
ALATA_L: L-alanine transaminase | 2-oxoglutarate(2-) + L-alanine <=> L-glutamate(1-) + pyruvate | cytosol | 2.6.1.2 | FDFLGJJA_03067 or FDFLGJJA_03142 | -
ASPTA: aspartate transaminase | 2-oxoglutarate(2-) + L-aspartate(1-) <=> L-glutamate(1-) + oxaloacetate(2-) | cytosol | 2.6.1.1 | FDFLGJJA_01607 or FDFLGJJA_00186 | -
ASNNpp: L-asparaginase | L-asparagine + H2O => L-aspartate(1-) + ammonium | periplasm | 3.5.1.1, 3.5.1.38, 3.5.5.4 | FDFLGJJA_03742 | -
ASPT: L-aspartase | L-aspartate(1-) => fumarate(2-) + ammonium | cytosol | 4.3.1.1 | FDFLGJJA_00356 | -
ASNN: L-asparaginase | L-asparagine + H2O => L-aspartate(1-) + ammonium | cytosol | 3.5.1.1, 3.5.1.38, 3.5.5.4 | FDFLGJJA_02494 or FDFLGJJA_01510 | -
ASNS2: asparagine synthetase | L-aspartate(1-) + ATP(4-) + ammonium => adenosine 5'-monophosphate(2-) + L-asparagine + hydron + diphosphate(3-) | cytosol | 6.3.1.1, 6.3.5.4 | FDFLGJJA_04615 or FDFLGJJA_01361 | -
ASNS1: asparagine synthase (glutamine-hydrolysing) | L-aspartate(1-) + ATP(4-) + L-glutamine + H2O => adenosine 5'-monophosphate(2-) + L-asparagine + L-glutamate(1-) + hydron + diphosphate(3-) | cytosol | 6.3.5.4 | FDFLGJJA_01361 | -